phosphatidylglycerol synthesis, chloroplast in an organism or community that the file does not name
Subsystem of Model Exported from COBRA Toolbox (emilpaulitz/PCM), a genome-scale metabolic model of an organism or community that the file does not name. It holds 7 reactions and 7 genes.

1. palmitoyl-glycerolipid 3-E-desaturase, EC 1.14.19.43
   O2, oxygen [chloroplast] + 2 H+, proton [chloroplast] + 2 Reduced ferredoxin [chloroplast] + [GP0401] PG(18:1(9Z)/16:0), prokaryotic [chloroplastMembrane] + 45.0523 prot_G00334 [chloroplast] -> 2 H2O, water [chloroplast] + 2 Oxidized ferredoxin [chloroplast] + [GP0401] PG(18:1(9Z)/16:1(3E)), prokaryotic [chloroplastMembrane]
   Genes: ATIshikawa_1G55180

2. phosphatidylglycerol-phosphate phosphatase, EC 3.1.3.27
   H2O, water [chloroplast] + [GP0501] PGP(18:1(9Z)/16:0), prokaryotic [chloroplastMembrane] + 0.374375 prot_G00900 [chloroplast] -> Orthophosphate [chloroplast] + [GP0401] PG(18:1(9Z)/16:0), prokaryotic [chloroplastMembrane]
   Genes: ATIshikawa_3G53850
   KEGG R02029; MetaNetX MNXR147493

3. palmitoyl-glycerolipid 3-E-desaturase, EC 1.14.19.43
   O2, oxygen [chloroplast] + 2 H+, proton [chloroplast] + 2 Reduced ferredoxin [chloroplast] + [GP0401] PG(18:1(9Z)/16:0), prokaryotic [chloroplastMembrane] + 43.2059 prot_G00633 [chloroplast] -> 2 H2O, water [chloroplast] + 2 Oxidized ferredoxin [chloroplast] + [GP0401] PG(18:1(9Z)/16:1(3E)), prokaryotic [chloroplastMembrane]
   Genes: ATIshikawa_2G22720

4. omega-6 fatty acid desaturase, chloroplastic, EC 1.14.19.23
   O2, oxygen [chloroplast] + 2 H+, proton [chloroplast] + 2 Reduced ferredoxin [chloroplast] + [GP0401] PG(18:1(9Z)/16:1(3E)), prokaryotic [chloroplastMembrane] + 91.6688 prot_G01076 [chloroplast] -> 2 H2O, water [chloroplast] + 2 Oxidized ferredoxin [chloroplast] + [GP0401] PG(18:2(9Z,12Z)/16:1(3E)), prokaryotic [chloroplastMembrane]
   Genes: ATIshikawa_4G38520

5. sn-2 acyl-lipid omega-3 desaturase, chloroplastic, EC 1.14.19.35
   O2, oxygen [chloroplast] + 2 H+, proton [chloroplast] + 2 Reduced ferredoxin [chloroplast] + [GP0401] PG(18:2(9Z,12Z)/16:1(3E)), prokaryotic [chloroplastMembrane] + 70.4363 prot_G00710 [chloroplast] -> 2 H2O, water [chloroplast] + 2 Oxidized ferredoxin [chloroplast] + [GP0401] PG(18:3(9Z,12Z,15Z)/16:1(3E)), prokaryotic [chloroplastMembrane]
   Genes: ATIshikawa_3G19990

6. sn-2 acyl-lipid omega-3 desaturase, chloroplastic, EC 1.14.19.35
   O2, oxygen [chloroplast] + 2 H+, proton [chloroplast] + 2 Reduced ferredoxin [chloroplast] + [GP0401] PG(18:2(9Z,12Z)/16:1(3E)), prokaryotic [chloroplastMembrane] + 69.0637 prot_G01527 [chloroplast] -> 2 H2O, water [chloroplast] + 2 Oxidized ferredoxin [chloroplast] + [GP0401] PG(18:3(9Z,12Z,15Z)/16:1(3E)), prokaryotic [chloroplastMembrane]
   Genes: ATIshikawa_5G14310

7. palmitoyl-glycerolipid 3-E-desaturase, EC 1.14.19.43
   O2, oxygen [chloroplast] + 2 H+, proton [chloroplast] + 2 Reduced ferredoxin [chloroplast] + [GP0401] PG(18:1(9Z)/16:0), prokaryotic [chloroplastMembrane] + 49.8987 prot_G01039 [chloroplast] -> 2 H2O, water [chloroplast] + 2 Oxidized ferredoxin [chloroplast] + [GP0401] PG(18:1(9Z)/16:1(3E)), prokaryotic [chloroplastMembrane]
   Genes: ATIshikawa_4G34570

Genes: ATIshikawa_1G55180, ATIshikawa_2G22720, ATIshikawa_4G34570, ATIshikawa_4G38520, ATIshikawa_3G19990, ATIshikawa_5G14310, ATIshikawa_3G53850